D-galactose degradation I (Leloir pathway) in an organism or community that the file does not name
Subsystem of MGYG000313261.gff (ParkinsonLab/ChickenGIT_modeling), a genome-scale metabolic model of an organism or community that the file does not name. It holds 5 reactions and 1 gene.

- Glucose-1-phosphate ⇌ D-glucose-6-phosphate in the cytosol. alpha-D-Glucose 1-phosphate 1,6-phosphomutase (EC 5.4.2.2, 2.7.5.1), encoded by MGYG000313261_21_17021_18349. KEGG R08639; MetaNetX MNXR102548.
- Ribose 1-phosphate ⇌ ribose-5-phosphate in the cytosol. D-Ribose 1,5-phosphomutase (EC 5.4.2.2, 2.7.5.1), encoded by MGYG000313261_21_17021_18349. MetaNetX MNXR106810.
- alpha-D-Hexose 1-phosphate ⇌ alpha-D-Hexose 6-phosphate in the cytosol. alpha-D-Hexose 1-phosphate 1,6-phosphomutase (EC 5.4.2.2, 2.7.5.1), encoded by MGYG000313261_21_17021_18349. KEGG R03319; MetaNetX MNXR108091.
- Glucose-1-phosphate ⇌ beta-D-Glucose 6-phosphate in the cytosol. alpha-D-glucose 1,6-phosphomutase (EC 5.4.2.2, 2.7.5.1), encoded by MGYG000313261_21_17021_18349.
- Ribose 1-phosphate ⇌ alpha-D-Ribose 5-phosphate in the cytosol. D-Ribose 1,5-phosphomutase (EC 5.4.2.2, 2.7.5.1), encoded by MGYG000313261_21_17021_18349.